# Oxidative phosphorylation - Bacteroides fragilis NCTC 9343
KEGG pathway bfs00190
Organism: Bacteroides fragilis NCTC 9343 (Prokaryotes > Bacteria > Bacteroidota > Bacteroides)
Derived from the reference map by orthology, which does not show that the pathway is active here.
Class: Metabolism > Energy metabolism

Reactions
- Succinate + Quinone => Fumarate + Hydroquinone. Quinone + Succinate <=> Hydroquinone + Fumarate (R02164, EC 1.3.5.1). Catalysed by succinate dehydrogenase flavoprotein subunit: BF9343_4225; succinate dehydrogenase iron-sulfur subunit: BF9343_4226; succinate dehydrogenase cytochrome b subunit: BF9343_4224.
- Ubiquinone + NADH + H+ => Ubiquinol + NAD+. Ubiquinone + NADH + H+ + 4 H+ <=> Ubiquinol + NAD+ + 4 H+ (R11945, EC 7.1.1.2). Catalysed by NADH-quinone oxidoreductase subunit A: nuoA (BF9343_0757); NADH-quinone oxidoreductase subunit B: nuoB (BF9343_0756); NADH-quinone oxidoreductase subunit H: nuoH (BF9343_0754); NADH-quinone oxidoreductase subunit I: nuoI (BF9343_0753); NADH-quinone oxidoreductase subunit J: nuoJ (BF9343_0752); NADH-quinone oxidoreductase subunit K: nuoK (BF9343_0751); NADH-quinone oxidoreductase subunit L: nuoL (BF9343_0750); NADH-quinone oxidoreductase subunit M: nuoM (BF9343_0749); NADH-quinone oxidoreductase subunit N: nuoN (BF9343_0748); NADH-quinone oxidoreductase subunit C/D: nuoC (BF9343_0755).

Other genes on the map
- ndh (BF9343_1532): putative NADH dehydrogenase, FAD-containing subunit [K03885; EC 1.6.5.9]
- cydA (BF9343_1854): putative cytochrome d ubiquinol oxidase subunit I [K00425; EC 7.1.1.7]
- cydB (BF9343_1855): putative cytochrome d ubiquinol oxidase subunit II [K00426; EC 7.1.1.7]
- atpA (BF9343_2147): ATP synthase alpha chain [K02111; EC 7.1.2.2, 7.2.2.1]
- atpD (BF9343_2140): ATP synthase beta chain [K02112; EC 7.1.2.2, 7.2.2.1]
- atpG (BF9343_2148): ATP synthase gamma chain [K02115]
- BF9343_2146: putative ATP synthase delta chain [K02113]
- atpC (BF9343_2141): ATP synthase epsilon chain [K02114]
- BF9343_2143: putative ATP synthase A chain [K02108]
- BF9343_2145: putative ATP synthase B chain [K02109]
- atpE (BF9343_2144): ATP synthase C chain [K02110]
- BF9343_2662: putative V-type ATP synthase alpha subunit [K02117; EC 7.1.2.2, 7.2.2.1]
- BF9343_2661: putative V-type ATP synthase beta chain [K02118]
- BF9343_2660: putative V(vacuolar)-type ATP synthase subunit D [K02120]
- BF9343_2664: putative V-type ATP synthase subunit E [K02121]
- BF9343_2659: putative V(vacuolar)-type Na+ ATP synthase subunit I [K02123]
- BF9343_2658: putative V(vacuolar)-type Na+-ATP synthase subunit K [K02124]
- BF9343_2586: putative polyphosphate kinase [K00937; EC 2.7.4.1]
- ppk (BF9343_3414): putative polyphosphate kinase [K00937; EC 2.7.4.1]

Modules complete in this genome
- F-type ATPase, prokaryotes and chloroplasts (M00157)
